# Degradation of aromatic compounds - Pragia fontium
KEGG pathway pfq01220
Organism: Pragia fontium (Prokaryotes > Bacteria > Enterobacteria > Pragia)
Projected from a reference pathway through KEGG orthologs, so not all of it need apply to this organism.
Class: Pathway map

## Homoprotocatechuate degradation, homoprotocatechuate => 2-oxohept-3-enedioate (module M00533, complete in this genome)
1) 3,4-Dihydroxyphenylacetate => 2-Hydroxy-5-carboxymethylmuconate semialdehyde. 3,4-Dihydroxyphenylacetate + Oxygen <=> 2-Hydroxy-5-carboxymethylmuconate semialdehyde (R03303, EC 1.13.11.15). Catalysed by 3,4-dihydroxyphenylacetate 2,3-dioxygenase: QQ39_14470.
2) 2-Hydroxy-5-carboxymethylmuconate semialdehyde => 5-Carboxymethyl-2-hydroxymuconate. 2-Hydroxy-5-carboxymethylmuconate semialdehyde + NAD+ + H2O <=> 5-Carboxymethyl-2-hydroxymuconate + NADH + H+ (R04418, EC 1.2.1.60). Catalysed by 5-carboxymethyl-2-hydroxymuconic-semialdehyde dehydrogenase: QQ39_14465.
3) 5-Carboxymethyl-2-hydroxymuconate <=> 5-Carboxy-2-oxohept-3-enedioate (R04379, EC 5.3.3.10). Catalysed by 5-carboxymethyl-2-hydroxymuconate isomerase: QQ39_02830, QQ39_14475.
4) 5-Carboxy-2-oxohept-3-enedioate => 2-Hydroxyhepta-2,4-dienedioate. 5-Carboxy-2-oxohept-3-enedioate <=> 2-Hydroxyhepta-2,4-dienedioate + CO2 (R04380, EC 4.1.1.68). Catalysed by 5-oxopent-3-ene-1,2,5-tricarboxylate decarboxylase / 2-hydroxyhepta-2,4-diene-1,7-dioate isomerase: QQ39_14455, QQ39_14460.
5) 2-Hydroxyhepta-2,4-dienedioate => 2-Oxohept-3-enedioate. 2-Oxohept-3-enedioate <=> 2-Hydroxyhepta-2,4-dienedioate (R04134, EC 5.3.3.-). Catalysed by 5-oxopent-3-ene-1,2,5-tricarboxylate decarboxylase / 2-hydroxyhepta-2,4-diene-1,7-dioate isomerase: QQ39_14455, QQ39_14460.

## Further reactions
* 2-Hydroxymuconate <=> gamma-Oxalocrotonate (R03966, EC 5.3.2.6). Catalysed by 4-oxalocrotonate tautomerase: QQ39_10700.
* Acetaldehyde => Acetyl-CoA. Acetaldehyde + CoA + NAD+ <=> Acetyl-CoA + NADH + H+ (R00228, EC 1.2.1.10). Catalysed by acetaldehyde dehydrogenase / alcohol dehydrogenase: QQ39_11160.
* 2-Hydroxy-5-methyl-cis,cis-muconate <=> 2-Oxo-5-methyl-cis-muconate (R05389, EC 5.3.2.6). Catalysed by 4-oxalocrotonate tautomerase: QQ39_10700.
* trans-Cinnamate => cis-3-(3-Carboxyethenyl)-3,5-cyclohexadiene-1,2-diol. trans-Cinnamate + Oxygen + NADH + H+ <=> cis-3-(3-Carboxyethenyl)-3,5-cyclohexadiene-1,2-diol + NAD+ (R06783, EC 1.14.12.19). Catalysed by 3-phenylpropionate/trans-cinnamate dioxygenase ferredoxin reductase component: QQ39_00775.
* Phenol => 4-Hydroxybenzoate. 4-Hydroxybenzoate <=> Phenol + CO2 (R01238, EC 4.1.1.61). Catalysed by flavin prenyltransferase: QQ39_12205.
* Phenylpropanoate => cis-3-(Carboxy-ethyl)-3,5-cyclo-hexadiene-1,2-diol. Phenylpropanoate + Oxygen + NADH + H+ <=> cis-3-(Carboxy-ethyl)-3,5-cyclo-hexadiene-1,2-diol + NAD+ (R06782, EC 1.14.12.19). Catalysed by 3-phenylpropionate/trans-cinnamate dioxygenase ferredoxin reductase component: QQ39_00775.
* 1-Hydroxymethylnaphthalene => 1-Naphthaldehyde. 1-Hydroxymethylnaphthalene + NAD+ <=> 1-Naphthaldehyde + NADH + H+ (R06917, EC 1.1.1.1). Catalysed by S-(hydroxymethyl)glutathione dehydrogenase / alcohol dehydrogenase: QQ39_09785; acetaldehyde dehydrogenase / alcohol dehydrogenase: QQ39_11160; alcohol dehydrogenase: QQ39_00695.
* (2-Naphthyl)methanol => 2-Naphthaldehyde. (2-Naphthyl)methanol + NAD+ <=> 2-Naphthaldehyde + NADH + H+ (R06927, EC 1.1.1.1). Catalysed by S-(hydroxymethyl)glutathione dehydrogenase / alcohol dehydrogenase: QQ39_09785; acetaldehyde dehydrogenase / alcohol dehydrogenase: QQ39_11160; alcohol dehydrogenase: QQ39_00695.

## Modules complete in this genome
* Homoprotocatechuate degradation, homoprotocatechuate => 2-oxohept-3-enedioate (M00533)
